Folate biosynthesis in Corallococcus coralloides DSM 2259
Subsystem of KBase model GCF_000255295.1, a genome-scale metabolic model of Corallococcus coralloides DSM 2259. It holds 13 reactions and 12 genes.
The model file names no subsystems; reactions are grouped by the subsystem or pathway that their identifiers have in BiGG, VMH, KEGG or MetaCyc, so a group may be only a fragment of its pathway.

- L-Glutamine + Chorismate ⇌ L-Glutamate + ADC in the cytosol. chorismate:L-glutamine aminotransferase (EC 2.6.1.85), encoded by COCOR_RS12825 or COCOR_RS32960 or COCOR_RS12825. KEGG R01716.
- ATP + L-Glutamate + Dihydropteroate → ADP + Phosphate + H+ + Dihydrofolate in the cytosol. 7,8-dihydropteroate:L-glutamate ligase (ADP-forming) (EC 6.3.2.12, 6.3.2.17), encoded by COCOR_RS26630. KEGG R02237.
- ATP + L-Glutamate + Tetrahydrofolate → ADP + Phosphate + H+ + THF-L-glutamate in the cytosol. Tetrahydrofolate:L-glutamate gamma-ligase (ADP-forming) (EC 6.3.2.17), encoded by COCOR_RS26630. KEGG R00942.
- ADC → Pyruvate + H+ + ABEE in the cytosol. 4-amino-4-deoxychorismate pyruvate-lyase (EC 4.1.3.38), encoded by COCOR_RS08285. KEGG R05553.
- ABEE + 2-Amino-4-hydroxy-6-hydroxymethyl-7-8-dihydropteridinediphosphate → PPi + H+ + Dihydropteroate in the cytosol. 2-amino-4-hydroxy-6-hydroxymethyl-7,8-dihydropteridine-diphosphate:4-aminobenzoate 2-amino-4-hydroxydihydropteridine-6-methenyltransferase (EC 2.5.1.15), encoded by COCOR_RS17740. KEGG R03067.
- ABEE + 6-hydroxymethyl dihydropterin ⇌ H2O + Dihydropteroate in the cytosol. 2-amino-4-hydroxy-6-hydroxymethyl-7,8-dihydropteridine:4-aminobenzoate 2-amino-4-hydroxydihydropteridine-6-methenyltransferase (EC 2.5.1.15), encoded by COCOR_RS17740. KEGG R03066.
- H2O + GTP → Formamidopyrimidine nucleoside triphosphate in the cytosol. GTP 8,9-hydrolase (EC 3.5.4.16), encoded by COCOR_RS25560. KEGG R00428.
- H2O + Formamidopyrimidine nucleoside triphosphate ⇌ Formate + H+ + 2,5-Diaminopyrimidine nucleoside triphosphate in the cytosol. formamidopyrimidine nucleoside triphosphate amidohydrolase (EC 3.5.4.16), encoded by COCOR_RS25560. KEGG R05046.
- 2,5-Diaminopyrimidine nucleoside triphosphate ⇌ 2,5-Diamino-6-(5'-triphosphoryl-3',4'-trihydroxy-2'-oxopentyl)- amino-4-oxopyrimidine in the cytosol. 2,5-Diaminopyrimidine nucleoside triphosphate mutase (EC 3.5.4.16), encoded by COCOR_RS25560. KEGG R05048.
- 2,5-Diamino-6-(5'-triphosphoryl-3',4'-trihydroxy-2'-oxopentyl)- amino-4-oxopyrimidine → H2O + 7,8-Dihydroneopterin 3'-triphosphate in the cytosol. 2-Amino-4-hydroxy-6-(erythro-1,2,3-trihydroxypropyl) dihydropteridine triphosphate hydrolase (EC 3.5.4.16), encoded by COCOR_RS25560. KEGG R04639.
- 3 H2O + 7,8-Dihydroneopterin 3'-triphosphate → 3 Phosphate + 3 H+ + Dihydroneopterin in the cytosol. 2-Amino-4-hydroxy-6-(erythro-1,2,3-trihydroxypropyl) dihydropteridine triphosphate phosphohydrolase (alkaline optimum) (EC 3.1.3.1), encoded by COCOR_RS16570 and COCOR_RS06405 and COCOR_RS29590 and COCOR_RS28985. KEGG R04620.
- Dihydroneopterin ⇌ Glycolaldehyde + 6-hydroxymethyl dihydropterin in the cytosol. 2-amino-4-hydroxy-6-(D-erythro-1,2,3-trihydroxypropyl)-7,8-dihydropteridine glycolaldehyde-lyase (EC 4.1.2.25), encoded by COCOR_RS37200. KEGG R03504.
- ATP + 6-hydroxymethyl dihydropterin ⇌ AMP + H+ + 2-Amino-4-hydroxy-6-hydroxymethyl-7-8-dihydropteridinediphosphate in the cytosol. ATP:2-amino-4-hydroxy-6-hydroxymethyl-7,8-dihydropteridine 6'-pyrophosphotransferase (EC 2.7.6.3), encoded by COCOR_RS32340. KEGG R03503.